One subsystem of Lactobacillus rossiae DSM 15814 (Tjmoutinho/Lactobacillus), a genome-scale metabolic model of Furfurilactobacillus rossiae DSM 15814: 19 reactions and 30 genes.
The model file names no subsystems; reactions are grouped by the subsystem or pathway that their identifiers have in BiGG, VMH, KEGG or MetaCyc, so a group may be only a fragment of its pathway.

- Oxaloacetate + ITP ⇌ CO2 + Phosphoenolpyruvate + IDP in the cytosol. ITP:oxaloacetate carboxy-lyase (adding ITP; phosphoenolpyruvate-forming) (EC 4.1.1.32), encoded by 1114972_._3_._peg_._1298.
- ATP + Pyruvate ⇌ ADP + Phosphoenolpyruvate + H+ in the cytosol. ATP:pyruvate 2-O-phosphotransferase (EC 2.7.1.40), encoded by 1114972_._3_._peg_._504.
- 2-Phospho-D-glycerate ⇌ H2O + Phosphoenolpyruvate in the cytosol. 2-phospho-D-glycerate hydro-lyase (phosphoenolpyruvate-forming) (EC 4.2.1.11), encoded by 1114972_._3_._peg_._787.
- NAD + Phosphate + Glyceraldehyde3-phosphate ⇌ NADH + H+ + 1,3-Bisphospho-D-glycerate in the cytosol. D-Glyceraldehyde-3-phosphate:NAD+ oxidoreductase(phosphorylating) (EC 1.2.1.12, 1.2.1.59), encoded by 1114972_._3_._peg_._1473 or 1114972_._3_._peg_._784.
- ATP + 3-Phosphoglycerate ⇌ ADP + 1,3-Bisphospho-D-glycerate in the cytosol. ATP:3-phospho-D-glycerate 1-phosphotransferase (EC 2.7.2.3), encoded by 1114972_._3_._peg_._785.
- Oxaloacetate + GTP → CO2 + GDP + Phosphoenolpyruvate in the cytosol. GTP:oxaloacetate carboxy-lyase (adding GTP;phosphoenolpyruvate-forming) (EC 4.1.1.32), encoded by 1114972_._3_._peg_._1298.
- NAD + L-Lactate ⇌ NADH + Pyruvate + H+ in the cytosol. (S)-Lactate:NAD+ oxidoreductase (EC 1.1.1.27), encoded by (1114972_._3_._peg_._1031 or 1114972_._3_._peg_._2486) or (1114972_._3_._peg_._1031 or 1114972_._3_._peg_._2486).
- Pyruvate + TPP + H+ → CO2 + 2-Hydroxyethyl-ThPP in the cytosol. pyruvate:thiamin diphosphate acetaldehydetransferase (decarboxylating) (EC 1.2.4.1, 2.2.1.6, 4.1.1.1), encoded by 1114972_._3_._peg_._1782 or (1114972_._3_._peg_._612 and 1114972_._3_._peg_._613).
- Lipoamide + 2-Hydroxyethyl-ThPP ⇌ TPP + S-Acetyldihydrolipoamide in the cytosol. 2-(alpha-Hydroxyethyl)thiamine diphosphate:lipoamide (EC 1.2.4.1), encoded by 1114972_._3_._peg_._612 and 1114972_._3_._peg_._613.
- Acetyl-CoA + Dihydrolipoamide ⇌ CoA + S-Acetyldihydrolipoamide in the cytosol. acetyl-CoA:enzyme N6-(dihydrolipoyl)lysine S-acetyltransferase (EC 2.3.1.12), encoded by 1114972_._3_._peg_._611.
- Glyceraldehyde3-phosphate ⇌ Glycerone-phosphate in the cytosol. D-glyceraldehyde-3-phosphate aldose-ketose-isomerase (EC 5.3.1.1), encoded by 1114972_._3_._peg_._786.
- 2 H+ + 2 Glucose-1-phosphate ⇌ D-Glucose + alpha-D-glucose-1,6-biphosphate in the cytosol. D-Glucose-1-phosphate:D-glucose-1-phosphate 6-phosphotransferase (EC 2.7.1.41), encoded by 1114972_._3_._peg_._1259.
- D-Glucose ⇌ beta-D-Glucose in the cytosol. D-glucose 1-epimerase (EC 5.1.3.3), encoded by 1114972_._3_._peg_._2150 or 1114972_._3_._peg_._2286 or 1114972_._3_._peg_._2635 or 1114972_._3_._peg_._777.
- ATP + beta-D-Glucose ⇌ ADP + H+ + beta-D-Glucose 6-phosphate in the cytosol. ATP:beta-D-glucose 6-phosphotransferase (EC 2.7.1.1, 2.7.1.2), encoded by 1114972_._3_._peg_._817.
- beta-D-Glucose 6-phosphate ⇌ D-fructose-6-phosphate in the cytosol. beta-D-Glucose 6-phosphate ketol-isomerase (EC 5.3.1.9), encoded by 1114972_._3_._peg_._819.
- D-glucose-6-phosphate ⇌ beta-D-Glucose 6-phosphate in the cytosol. alpha-D-Glucose 6-phosphate ketol-isomerase (EC 5.1.3.15, 5.3.1.9), encoded by 1114972_._3_._peg_._819.
- 2-Phospho-D-glycerate ⇌ 3-Phosphoglycerate in the cytosol. 2-Phospho-D-glycerate 2,3-phosphomutase (EC 5.4.2.1, 5.4.2.11, 5.4.2.12), encoded by 1114972_._3_._peg_._1552 or 1114972_._3_._peg_._2471.
- NAD + Ethanol ⇌ NADH + H+ + Acetaldehyde in the cytosol. Ethanol:NAD+ oxidoreductase (EC 1.1.1.1, 1.1.1.71), encoded by (1114972_._3_._peg_._139 or 1114972_._3_._peg_._155 or 1114972_._3_._peg_._17 or 1114972_._3_._peg_._1994 or 1114972_._3_._peg_._2604) or (1114972_._3_._peg_._139 or 1114972_._3_._peg_._155 or 1114972_._3_._peg_._17 or 1114972_._3_._peg_._1994 or 1114972_._3_._peg_._2604).
- Glucose-1-phosphate ⇌ D-glucose-6-phosphate in the cytosol. alpha-D-Glucose 1-phosphate 1,6-phosphomutase (EC 5.4.2.2, 5.4.2.5), encoded by 1114972_._3_._peg_._735 or (1114972_._3_._peg_._2636 or 1114972_._3_._peg_._341).

Subsystem: Glycolysis / Gluconeogenesis